Ascorbate and aldarate metabolism in Escherichia coli O104 H4 str Ec11 5604
Subsystem of AGORA2 Escherichia coli O104 H4 str Ec11 5604, a genome-scale metabolic model of Escherichia coli O104 H4 str Ec11 5604, version 2.01. It holds 8 reactions and 10 genes.

1. 2-Dehydro-3-deoxy-L-arabinonate hydro-lyase, EC 4.2.1.43
   2-Dehydro-3-deoxy-L-pentonate -> 2,5-Dioxopentanoate + Water  (cytosol)
   Genes: WP_000048190.1 or BAE70_RS05040

2. L-ascorbate 6-phosphate lactonase, EC 3.1.1.-
   L-ascorbate-6-phosphate + Water -> 3-keto-L-gulonate-6-phosphate + proton  (cytosol)
   Genes: BAE70_RS17245

3. galactarate dehydratase, EC 4.2.1.42
   D-Galactarate -> 5-Dehydro-4-deoxy-D-glucarate + Water  (cytosol)
   Genes: BAE70_RS11125 or (WP_001226604.1 or BAE70_RS14965)

4. 5-dehydro-4-deoxyglucarate aldolase, EC 4.1.2.20
   5-Dehydro-4-deoxy-D-glucarate -> 2-Hydroxy-3-oxopropanoate + Pyruvate  (cytosol)
   Genes: BAE70_RS11115

5. 2-dehydro-3-deoxyglucarate aldolase (EC 4.1.2.20)
   2-Hydroxy-3-oxopropanoate + Pyruvate <-> 2-Dehydro-3-deoxy-D-glucarate  (cytosol)
   Genes: BAE70_RS11115

6. glucarate dehydratase, EC 4.2.1.40
   D-glucarate(2-) -> 5-Dehydro-4-deoxy-D-glucarate + Water  (cytosol)
   Genes: BAE70_RS08750 or WP_000098237.1

7. D-glucarate hydro-lyase, EC 4.2.1.40
   D-glucarate(2-) -> 2-Dehydro-3-deoxy-D-glucarate + Water  (cytosol)
   Genes: WP_000098237.1 or BAE70_RS08750

8. L-Gulono-1,4-lactone lactonohydrolase
   L-gulono-1,4-lactone + Water <-> L-gulonate + proton  (cytosol)
   Genes: WP_000635545.1

Genes: WP_000048190.1, BAE70_RS05040, BAE70_RS11115, BAE70_RS17245, BAE70_RS11125, WP_001226604.1, BAE70_RS14965, BAE70_RS08750, WP_000098237.1, WP_000635545.1